1252_or_mb1_mdr_rdr_dp_mb2_lib_bz_fix (JorgeAEP/JorgeEspejel_MasterThesis): Cofactor and Prosthetic Group Biosynthesis
Organism: an organism or community that the file does not name
103 reactions and 91 genes.
The model file names no subsystems; reactions are grouped by the subsystem or pathway that their identifiers have in BiGG, VMH, KEGG or MetaCyc, so a group may be only a fragment of its pathway.

1. Acyl-carrier protein synthase, EC 2.7.8.7
   Apoprotein + CoA → Acyl carrier protein + Adenosine 3',5'-bisphosphate  (cytosol)
   Genes: JKJOLH_00405 or JKJOLH_02623
   MetaNetX MNXR95403

2. 4-amino-4-deoxychorismate synthase, EC 2.6.1.85
   Chorismate + L-Glutamine → 4-amino-4-deoxychorismate + L-Glutamate  (cytosol)
   Genes: JKJOLH_02434 or JKJOLH_03593
   Rhea 11672, 11673; KEGG R01716; MetaNetX MNXR95440

3. 4-aminobenzoate synthase, EC 4.1.3.38
   4-amino-4-deoxychorismate → 4-Aminobenzoate + H+ + Pyruvate  (cytosol)
   Genes: JKJOLH_03593
   Rhea 16201, 16202; KEGG R05553; MetaNetX MNXR95436

4. 1-deoxy-D-xylulose 5-phosphate synthase, EC 2.2.1.7
   Glyceraldehyde 3-phosphate + H+ + Pyruvate → CO2 + 1-deoxy-D-xylulose 5-phosphate  (cytosol)
   Genes: JKJOLH_01312
   Rhea 12605, 12606; KEGG R05636; MetaNetX MNXR97831

5. 1-deoxy-D-xylulose reductoisomerase, EC 1.1.1.267
   1-deoxy-D-xylulose 5-phosphate + H+ + NADPH → 2-C-methyl-D-erythritol 4-phosphate + NADP+  (cytosol)
   Genes: JKJOLH_02097
   Rhea 13717, 13718; KEGG R05688; MetaNetX MNXR97830

6. 2-C-methyl-D-erythritol 4-phosphate cytidylyltransferase, EC 2.7.7.60
   2-C-methyl-D-erythritol 4-phosphate + CTP + H+ → 4-(cytidine 5'-diphospho)-2-C-methyl-D-erythritol + Diphosphate  (cytosol)
   Rhea 13429, 13430; KEGG R05633; MetaNetX MNXR96807

7. 4-(cytidine 5'-diphospho)-2-C-methyl-D-erythritol kinase, EC 2.7.1.148
   4-(cytidine 5'-diphospho)-2-C-methyl-D-erythritol + ATP → 2-phospho-4-(cytidine 5'-diphospho)-2-C-methyl-D-erythritol + ADP + H+  (cytosol)
   Genes: JKJOLH_02589
   Rhea 18437, 18438; KEGG R05634; MetaNetX MNXR96558

8. 2-C-methyl-D-erythritol 2,4-cyclodiphosphate synthase, EC 4.6.1.12
   2-phospho-4-(cytidine 5'-diphospho)-2-C-methyl-D-erythritol → 2-C-methyl-D-erythritol 2,4-cyclodiphosphate + CMP  (cytosol)
   Genes: JKJOLH_02123
   Rhea 23864, 23865; KEGG R05637; MetaNetX MNXR101424

9. 2C-methyl-D-erythritol 2,4 cyclodiphosphate dehydratase
   2-C-methyl-D-erythritol 2,4-cyclodiphosphate + NADH → 1-hydroxy-2-methyl-2-(E)-butenyl 4-diphosphate + H2O + NAD+  (cytosol)
   Genes: JKJOLH_03510
   MetaNetX MNXR101448

10. 1-hydroxy-2-methyl-2-(E)-butenyl 4-diphosphate reductase (dmpp), EC 1.17.1.2
   1-hydroxy-2-methyl-2-(E)-butenyl 4-diphosphate + H+ + NADH → Dimethylallyl diphosphate + H2O + NAD+  (cytosol)
   Genes: JKJOLH_01075 or JKJOLH_03004
   MetaNetX MNXR97524

11. Dimethylallyltranstransferase, EC 2.5.1.1
   Dimethylallyl diphosphate + Isopentenyl diphosphate → Geranyl diphosphate + Diphosphate  (cytosol)
   Genes: JKJOLH_01749 or JKJOLH_03343
   Rhea 22408, 22409; KEGG R01658; MetaNetX MNXR97512

12. Geranyltranstransferase, EC 2.5.1.10
   Geranyl diphosphate + Isopentenyl diphosphate → Farnesyl diphosphate + Diphosphate  (cytosol)
   Genes: JKJOLH_01749 or JKJOLH_03343
   Rhea 19361, 19362; KEGG R02003; MetaNetX MNXR99634

13. Octaprenyl pyrophosphate synthase, EC 2.5.1.90
   Farnesyl diphosphate + 5 Isopentenyl diphosphate → All-trans-Octaprenyl diphosphate + 5 Diphosphate  (cytosol)
   Genes: JKJOLH_01749
   Rhea 27798, 27799; KEGG R09248; MetaNetX MNXR102153

14. 1,4-dihydroxy-2-naphthoate octaprenyltransferase
   1,4-Dihydroxy-2-naphthoate + All-trans-Octaprenyl diphosphate → 2-Demethylmenaquinone 8 + CO2 + H+ + Diphosphate  (cytosol)
   MetaNetX MNXR97406

15. S-adenosylmethione:2-demethylmenaquinone methyltransferase
   2-Demethylmenaquinone 8 + S-Adenosyl-L-methionine → S-Adenosyl-L-homocysteine + H+ + Menaquinone 8  (cytosol)
   Genes: JKJOLH_01812
   MetaNetX MNXR95823

16. L-aspartate oxidase
   L-Aspartate + Menaquinone 8 → H+ + Iminoaspartate + Menaquinol 8  (cytosol)
   Genes: JKJOLH_00174
   Rhea 29191, 29192; MetaNetX MNXR96092

17. Quinolinate synthase, EC 2.5.1.72
   Dihydroxyacetone phosphate + Iminoaspartate → 2 H2O + Phosphate + Quinolinate  (cytosol)
   Genes: JKJOLH_02244
   Rhea 25888, 25889; KEGG R04292; MetaNetX MNXR103400

18. Nicotinate-nucleotide diphosphorylase (carboxylating), EC 2.4.2.19
   2 H+ + 5-Phospho-alpha-D-ribose 1-diphosphate + Quinolinate → CO2 + Nicotinate D-ribonucleotide + Diphosphate  (cytosol)
   Genes: JKJOLH_02202
   Rhea 12733, 12734; KEGG R03348; MetaNetX MNXR101980

19. 1-hydroxy-2-methyl-2-(E)-butenyl 4-diphosphate reductase (ipdp), EC 1.17.1.2
   1-hydroxy-2-methyl-2-(E)-butenyl 4-diphosphate + H+ + NADH → H2O + Isopentenyl diphosphate + NAD+  (cytosol)
   Genes: JKJOLH_01075 or JKJOLH_03004
   MetaNetX MNXR100874

20. Pyridoxine 5'-phosphate synthase
   1-deoxy-D-xylulose 5-phosphate + NAD+ + O-Phospho-4-hydroxy-L-threonine → CO2 + 2 H2O + H+ + NADH + Pyridoxine 5'-phosphate + Phosphate  (cytosol)
   Genes: JKJOLH_00406 or JKJOLH_02147
   MetaNetX MNXR102439

21. Pyridoxine 5'-phosphate oxidase, EC 1.4.3.5
   O2 + Pyridoxine 5'-phosphate → Hydrogen peroxide + Pyridoxal 5'-phosphate  (cytosol)
   Genes: JKJOLH_03155
   Rhea 15149, 15150; KEGG R00278; MetaNetX MNXR102438

22. D-alanine transaminase
   D-Alanine + Pyridoxal 5'-phosphate → Pyridoxamine 5'-phosphate + Pyruvate  (cytosol)
   Genes: JKJOLH_02871
   Rhea 28562, 28563; KEGG R01147; MetaNetX MNXR95697

23. Pyridoxamine 5'-phosphate oxidase, EC 1.4.3.5
   H2O + O2 + Pyridoxamine 5'-phosphate → Hydrogen peroxide + Ammonium + Pyridoxal 5'-phosphate  (cytosol)
   Genes: JKJOLH_03155
   Rhea 15817, 15818; KEGG R00277; MetaNetX MNXR103355

24. Alanine transaminase
   L-Alanine + Pyridoxal 5'-phosphate → Pyridoxamine 5'-phosphate + Pyruvate  (cytosol)
   Genes: JKJOLH_02871
   Rhea 30023, 30024; MetaNetX MNXR95699

25. Pyridoxal 5-phosphate phosphatase, EC 3.1.3.74
   H2O + Pyridoxal 5'-phosphate → Phosphate + Pyridoxal  (cytosol)
   Genes: JKJOLH_02824
   Rhea 20533, 20534; KEGG R00173; MetaNetX MNXR103368

26. Pyridoxal kinase, EC 2.7.1.35
   ATP + Pyridoxal → ADP + H+ + Pyridoxal 5'-phosphate  (cytosol)
   Rhea 10224, 10225; KEGG R00174; MetaNetX MNXR103361

27. Pyridoxine 5-phosphate phosphatase, EC 3.1.3.74
   H2O + Pyridoxine 5'-phosphate → Phosphate + Pyridoxine  (cytosol)
   Genes: JKJOLH_02824
   Rhea 25112, 25113; KEGG R01911; MetaNetX MNXR102440

28. Thiazole phosphate synthesis
   ATP + L-Cysteine + 1-deoxy-D-xylulose 5-phosphate + L-Tyrosine → 4-Hydroxy-benzyl alcohol + 4-Methyl-5-(2-phosphoethyl)-thiazole + L-Alanine + AMP + CO2 + H2O + H+ + Diphosphate  (cytosol)
   Genes: JKJOLH_00349 or JKJOLH_01919 or JKJOLH_03123 or (JKJOLH_01919 and JKJOLH_02519 and JKJOLH_02520)
   MetaNetX MNXR104858

29. Thiamine-phosphate diphosphorylase, EC 2.5.1.3
   2-Methyl-4-amino-5-hydroxymethylpyrimidine diphosphate + 4-Methyl-5-(2-phosphoethyl)-thiazole + H+ → Diphosphate + Thiamin monophosphate  (cytosol)
   Genes: JKJOLH_01715
   Rhea 22328, 22329; KEGG R03223; MetaNetX MNXR104908

30. Thiamine-phosphate kinase, EC 2.7.4.16
   ATP + Thiamin monophosphate → ADP + Thiamine diphosphate  (cytosol)
   Genes: JKJOLH_00349
   Rhea 15913, 15914; KEGG R00617; MetaNetX MNXR104907

31. Thiamin pyrophosphatase, EC 3.6.1.-, 3.6.1.15
   H2O + Thiamine diphosphate → H+ + Phosphate + Thiamin monophosphate  (cytosol)
   Genes: JKJOLH_03205
   Rhea 27998, 27999; KEGG R00615; MetaNetX MNXR104756

32. Dihydrofolate synthase, EC 6.3.2.12, 6.3.2.17
   ATP + Dihydropteroate + L-Glutamate → ADP + 7,8-Dihydrofolate + H+ + Phosphate  (cytosol)
   Genes: JKJOLH_02157
   Rhea 23584, 23585; KEGG R02237; MetaNetX MNXR140043

33. Dihydrofolate reductase, EC 1.5.1.3
   7,8-Dihydrofolate + H+ + NADPH ⇌ NADP+ + 5,6,7,8-Tetrahydrofolate  (cytosol)
   Genes: JKJOLH_00199 or JKJOLH_02263
   Rhea 15009, 15010; KEGG R00939; MetaNetX MNXR97401

34. Gamma-glutamylcysteine synthetase, EC 6.3.2.2
   ATP + L-Cysteine + L-Glutamate → ADP + Gamma-L-Glutamyl-L-cysteine + H+ + Phosphate  (cytosol)
   Genes: JKJOLH_02813
   Rhea 13285, 13286; KEGG R00894; MetaNetX MNXR100074

35. Glutathione synthetase, EC 6.3.2.3
   ATP + Gamma-L-Glutamyl-L-cysteine + Glycine → ADP + Reduced glutathione + H+ + Phosphate  (cytosol)
   Genes: JKJOLH_03212
   Rhea 13557, 13558; KEGG R00497; MetaNetX MNXR100450

36. Formaldehyde glutathione ligase (spontaneous), EC 4.4.1.22
   Formaldehyde + Reduced glutathione ⇌ Hydroxymethylglutathione  (cytosol)
   Genes: none (spontaneous)
   Rhea 22488, 22489; KEGG R06982; MetaNetX MNXR99239

37. Formaldehyde dehydrogenase, EC 1.1.1.284
   Hydroxymethylglutathione + NAD+ ⇌ S-Formylglutathione + H+ + NADH  (cytosol)
   Genes: JKJOLH_03065 or JKJOLH_04131
   Rhea 19985, 19986; KEGG R06983; MetaNetX MNXR99237

38. S-Formylglutathione hydralase, EC 3.1.2.12
   S-Formylglutathione + H2O → Formate + Reduced glutathione + H+  (cytosol)
   Genes: JKJOLH_03066 or JKJOLH_04133
   Rhea 14961, 14962; KEGG R00527; MetaNetX MNXR104357

39. Glutathione oxidoreductase, EC 1.8.1.7
   Oxidized glutathione + H+ + NADPH ⇌ 2 Reduced glutathione + NADP+  (cytosol)
   Genes: JKJOLH_02922 or (JKJOLH_02209 and JKJOLH_04017 and JKJOLH_04202)
   Rhea 11740, 11741; KEGG R00115; MetaNetX MNXR100098

40. Glutamyl-tRNA synthetase, EC 6.1.1.17, 6.1.1.24
   ATP + L-Glutamate + TRNA (Glu) → AMP + L-Glutamyl-tRNA(Glu) + Diphosphate  (cytosol)
   Genes: JKJOLH_00049 or JKJOLH_01301 or JKJOLH_02639
   KEGG R05578; MetaNetX MNXR100295

41. Glutamyl-tRNA reductase, EC 1.2.1.70
   L-Glutamyl-tRNA(Glu) + H+ + NADPH → L-Glutamate 1-semialdehyde + NADP+ + TRNA (Glu)  (cytosol)
   KEGG R04109; MetaNetX MNXR100294

42. Glutamate-1-semialdehyde aminotransferase, EC 5.4.3.8
   L-Glutamate 1-semialdehyde ⇌ 5-Amino-4-oxopentanoate  (cytosol)
   Rhea 14265, 14266; KEGG R02272; MetaNetX MNXR99850

43. Porphobilinogen synthase, EC 4.2.1.24
   2 5-Amino-4-oxopentanoate → 2 H2O + H+ + Porphobilinogen  (cytosol)
   Genes: JKJOLH_02006
   Rhea 24064, 24065; KEGG R00036; MetaNetX MNXR103095

44. Hydroxymethylbilane synthase, EC 2.5.1.61, 4.3.1.8
   H2O + 4 Porphobilinogen → Hydroxymethylbilane + 4 Ammonium  (cytosol)
   Genes: JKJOLH_03631
   Rhea 13185, 13186; KEGG R00084; MetaNetX MNXR100658

45. Uroporphyrinogen-III synthase, EC 4.2.1.75
   Hydroxymethylbilane → H2O + Uroporphyrinogen III  (cytosol)
   Rhea 18965, 18966; KEGG R03165; MetaNetX MNXR105139

46. Uroporphyrinogen methyltransferase, EC 2.1.1.107
   2 S-Adenosyl-L-methionine + Uroporphyrinogen III → 2 S-Adenosyl-L-homocysteine + Dihydrosirohydrochlorin + H+  (cytosol)
   Genes: JKJOLH_01350 or JKJOLH_01522
   Rhea 32459, 32460; KEGG R03194; MetaNetX MNXR105137

47. Sirohydrochlorin dehydrogenase (NAD), EC 1.3.1.76
   Dihydrosirohydrochlorin + NAD+ → H+ + NADH + Sirohydrochlorin  (cytosol)
   Genes: JKJOLH_01522
   Rhea 15613, 15614; KEGG R03947; MetaNetX MNXR104373

48. Sirohydrochlorin ferrochelatase, EC 4.99.1.4
   Fe2+ + Sirohydrochlorin → 3 H+ + Siroheme  (cytosol)
   Genes: JKJOLH_01522
   Rhea 24360, 24361; KEGG R02864; MetaNetX MNXR104375

49. Uroporphyrinogen decarboxylase (uroporphyrinogen III), EC 4.1.1.37
   4 H+ + Uroporphyrinogen III → 4 CO2 + Coproporphyrinogen III  (cytosol)
   Genes: JKJOLH_00110
   Rhea 19865, 19866; KEGG R03197; MetaNetX MNXR105140

50. Coproporphyrinogen oxidase (O2 required), EC 1.3.3.3
   Coproporphyrinogen III + 2 H+ + O2 → 2 CO2 + 2 H2O + Protoporphyrinogen IX  (cytosol)
   Genes: JKJOLH_00751
   Rhea 18257, 18258; KEGG R03220; MetaNetX MNXR96880

51. Protoporphyrinogen oxidase (aerobic), EC 1.3.3.4
   1.5 O2 + Protoporphyrinogen IX → 3 H2O + Protoporphyrin  (cytosol)
   Genes: JKJOLH_00109 or JKJOLH_03498
   MetaNetX MNXR103128

52. Ferrochelatase, EC 4.99.1.1
   Fe2+ + Protoporphyrin → 2 H+ + Protoheme  (cytosol)
   Genes: JKJOLH_02962 or JKJOLH_04138
   Rhea 22584, 22585; KEGG R00310; MetaNetX MNXR99471

53. Oxygen Independent coproporphyrinogen-III oxidase, EC 1.3.98.3, 1.3.99.22
   2 S-Adenosyl-L-methionine + Coproporphyrinogen III → 2 CO2 + 2 5'-Deoxyadenosine + 2 L-Methionine + Protoporphyrinogen IX  (cytosol)
   Genes: JKJOLH_03207
   Rhea 15425, 15426; KEGG R06895; MetaNetX MNXR96881

54. 5'-deoxyadenosine nuclosidase
   5'-Deoxyadenosine + H2O → 5'-deoxyribose + Adenine  (cytosol)
   Rhea 29859, 29860; MetaNetX MNXR95069

55. O-Phospho-4-hydroxy-L-threonine:2-oxoglutarate aminotransferase, EC 2.6.1.52
   L-Glutamate + 2-Oxo-3-hydroxy-4-phosphobutanoate ⇌ 2-Oxoglutarate + O-Phospho-4-hydroxy-L-threonine  (cytosol)
   Rhea 16573, 16574; KEGG R05085; MetaNetX MNXR102169

56. 4-Hydroxy-L-threonine synthase, EC 4.2.3.1
   H2O + O-Phospho-4-hydroxy-L-threonine → 4-Hydroxy-L-threonine + Phosphate  (cytosol)
   Genes: JKJOLH_00288
   Rhea 30659, 30660; KEGG R05086; MetaNetX MNXR95024

57. 4-Hydroxy-L-threonine kinase, EC 2.7.1
   4-Hydroxy-L-threonine + ATP → ADP + H+ + O-Phospho-4-hydroxy-L-threonine  (cytosol)
   Rhea 28787, 28788; MetaNetX MNXR95023

58. S-adenosylmethione:2-demthylmenaquinole methyltransferase (menaquinone 8), EC 2.1.1.163
   2-Demethylmenaquinol 8 + S-Adenosyl-L-methionine → S-Adenosyl-L-homocysteine + H+ + Menaquinol 8  (cytosol)
   Genes: JKJOLH_01812
   Rhea 30063, 30064; MetaNetX MNXR95819

59. 4-amino-2-methyl-5-phosphomethylpyrimidine synthetase
   5-amino-1-(5-phospho-D-ribosyl)imidazole + H2O + NAD+ → 4-Amino-2-methyl-5-phosphomethylpyrimidine + 2 Formate + 3 H+ + NADH  (cytosol)
   Genes: JKJOLH_00158
   MetaNetX MNXR142626

60. Phosphomethylpyrimidine kinase, EC 2.7.4.7
   4-Amino-2-methyl-5-phosphomethylpyrimidine + ATP → 2-Methyl-4-amino-5-hydroxymethylpyrimidine diphosphate + ADP  (cytosol)
   Genes: JKJOLH_01715
   MetaNetX MNXR143305

61. L-aspartate oxidase
   L-Aspartate + Ubiquinone-8 → H+ + Iminoaspartate + Ubiquinol-8  (cytosol)
   Genes: JKJOLH_00174
   Rhea 28683, 28684; MetaNetX MNXR96091

62. L-aspartate oxidase, EC 1.5.99
   L-Aspartate + Fumarate → H+ + Iminoaspartate + Succinate  (cytosol)
   Genes: JKJOLH_00174
   Rhea 30043, 30044; MetaNetX MNXR96093

63. L-aspartate oxidase, EC 1.4.3.16
   L-Aspartate + O2 → Hydrogen peroxide + H+ + Iminoaspartate  (cytosol)
   Genes: JKJOLH_00174
   Rhea 25876, 25877; KEGG R00481; MetaNetX MNXR96094

64. Biotin synthase, EC 2.8.1.6
   S-Adenosyl-L-methionine + Dethiobiotin + Sulfur → Biotin + 5'-Deoxyadenosine + H+ + L-Methionine  (cytosol)
   Genes: JKJOLH_01049
   MetaNetX MNXR138149

65. 3,4-Dihydroxy-2-butanone-4-phosphate synthase, EC 4.1.99.12
   D-Ribulose 5-phosphate → 3,4-dihydroxy-2-butanone 4-phosphate + Formate + H+  (cytosol)
   Genes: JKJOLH_00053 or JKJOLH_00104
   KEGG R07281; MetaNetX MNXR97178

66. Riboflavin synthase, EC 2.5.1.78, 2.5.1.9
   4-(1-D-Ribitylamino)-5-aminouracil + 3,4-dihydroxy-2-butanone 4-phosphate → 6,7-Dimethyl-8-(1-D-ribityl)lumazine + 2 H2O + Phosphate  (cytosol)
   Genes: JKJOLH_00052 or JKJOLH_00054
   KEGG R04457; MetaNetX MNXR97501

67. Riboflavin synthase, EC 2.5.1.9
   2 6,7-Dimethyl-8-(1-D-ribityl)lumazine → 4-(1-D-Ribitylamino)-5-aminouracil + Riboflavin  (cytosol)
   Genes: JKJOLH_00052 or JKJOLH_00054
   Rhea 20772, 20773; KEGG R00066; MetaNetX MNXR103430

68. Riboflavin kinase, EC 2.7.1.26
   ATP + Riboflavin → H+ + ADP + FMN  (cytosol)
   Genes: JKJOLH_02262
   Rhea 14357, 14358; KEGG R00549; MetaNetX MNXR103429

69. FMN adenylyltransferase, EC 2.7.7.2
   ATP + FMN + H+ → FAD + Diphosphate  (cytosol)
   Genes: JKJOLH_02262 or JKJOLH_02313
   Rhea 17237, 17238; KEGG R00161; MetaNetX MNXR95501

70. FMN reductase, EC 1.5.1.-, 1.5.1.38, 1.5.1.39
   FMN + H+ + NADPH → Reduced FMN + NADP+  (cytosol)
   Genes: JKJOLH_01210 or JKJOLH_02882
   Rhea 21624, 21625; KEGG R05706; MetaNetX MNXR99597

71. Dihydromonapterin reductase
   Dihydromonapterin + H+ + NADPH → NADP+ + Tetrahydromonapterin  (cytosol)
   MetaNetX MNXR97405

72. 1,4-dihydroxy-2-napthoyl-CoA synthase
   H+ + O-Succinylbenzoyl-CoA → 1,4-dihydroxy-2-napthoyl-CoA + H2O  (cytosol)
   MetaNetX MNXR97412

73. 1,4-dihydroxy-2-napthoyl-CoA thioesterase
   1,4-dihydroxy-2-napthoyl-CoA + H2O → CoA + 1,4-Dihydroxy-2-naphthoate + H+  (cytosol)
   Genes: JKJOLH_01376 or JKJOLH_02921
   MetaNetX MNXR97413

74. 1-Deoxy-D-xylulose kinase, EC 2.7.1
   ATP + 1-deoxy-D-xylulose → ADP + 1-deoxy-D-xylulose 5-phosphate + H+  (cytosol)
   Genes: JKJOLH_02774
   Rhea 27990, 27991; MetaNetX MNXR97832

75. Erythrose 4-phosphate dehydrogenase, EC 1.2.1.72
   D-Erythrose 4-phosphate + H2O + NAD+ ⇌ 4-Phospho-D-erythronate + 2 H+ + NADH  (cytosol)
   Genes: JKJOLH_01596
   Rhea 12056, 12057; KEGG R01825; MetaNetX MNXR97842

76. Erythronate 4-phosphate (4per) dehydrogenase, EC 1.1.1.290
   4-Phospho-D-erythronate + NAD+ ⇌ H+ + NADH + 2-Oxo-3-hydroxy-4-phosphobutanoate  (cytosol)
   Rhea 18829, 18830; KEGG R04210; MetaNetX MNXR102495

77. GDP diphosphokinase, EC 2.7.6.5
   ATP + GDP → AMP + H+ + Guanosine 3',5'-bis(diphosphate)  (cytosol)
   Genes: JKJOLH_00302
   Rhea 28098, 28099; MetaNetX MNXR100088

78. Guanosine-3',5'-bis(diphosphate) 3'-diphosphatase, EC 3.1.7.2
   H2O + Guanosine 3',5'-bis(diphosphate) → GDP + Diphosphate  (cytosol)
   Genes: JKJOLH_00302
   Rhea 14253, 14254; KEGG R00336; MetaNetX MNXR103109

79. Glutathione hydralase (periplasmic), EC 3.4.19.13
   Reduced glutathione + H2O → Cys Gly + L-Glutamate  (periplasm)
   Genes: JKJOLH_01872
   Rhea 28807, 28808; KEGG R00494; MetaNetX MNXR100136

80. GTP cyclohydrolase I, EC 3.5.4.16
   GTP + H2O → 2-Amino-4-hydroxy-6-(erythro-1,2,3-trihydroxypropyl)dihydropteridine triphosphate + Formate + H+  (cytosol)
   Genes: JKJOLH_01957
   Rhea 17473, 17474; KEGG R00424; MetaNetX MNXR100453

81. Dihydroneopterin triphosphate pyrophosphatase, EC 3.6.1.67
   2-Amino-4-hydroxy-6-(erythro-1,2,3-trihydroxypropyl)dihydropteridine triphosphate + H2O → Dihydroneopterin monophosphate + H+ + Diphosphate  (cytosol)
   Genes: JKJOLH_00277 or JKJOLH_00362 or JKJOLH_01886 or JKJOLH_01995
   Rhea 25302, 25303; KEGG R04638; MetaNetX MNXR97680

82. Dihydroneopterin monophosphate dephosphorylase, EC 3.6.1.-
   Dihydroneopterin monophosphate + H2O → Dihydroneopterin + Phosphate  (cytosol)
   Genes: JKJOLH_00277 or JKJOLH_00362 or JKJOLH_01886
   Rhea 25306, 25307; KEGG R04621; MetaNetX MNXR126238

83. GTP cyclohydrolase II (25drapp), EC 3.5.4.25
   GTP + 3 H2O → 2,5-Diamino-6-(ribosylamino)-4-(3H)-pyrimidinone 5'-phosphate + Formate + 2 H+ + Diphosphate  (cytosol)
   Genes: JKJOLH_00053 or JKJOLH_00104
   Rhea 23704, 23705; KEGG R00425; MetaNetX MNXR100455

84. Diaminohydroxyphosphoribosylaminopryrimidine deaminase (25drapp), EC 3.5.4.26
   2,5-Diamino-6-(ribosylamino)-4-(3H)-pyrimidinone 5'-phosphate + H2O + H+ → 5-Amino-6-(5'-phosphoribosylamino)uracil + Ammonium  (cytosol)
   Genes: JKJOLH_00051
   Rhea 21868, 21869; KEGG R03459; MetaNetX MNXR97435

85. 5-amino-6-(5-phosphoribosylamino)uracil reductase, EC 1.1.1.193
   5-Amino-6-(5'-phosphoribosylamino)uracil + H+ + NADPH → 5-Amino-6-(5'-phosphoribitylamino)uracil + NADP+  (cytosol)
   Genes: JKJOLH_00051
   Rhea 17845, 17846; KEGG R03458; MetaNetX MNXR95898

86. Pyrimidine phosphatase, EC 3.1.3.-, 3.1.3.104
   5-Amino-6-(5'-phosphoribitylamino)uracil + H2O → 4-(1-D-Ribitylamino)-5-aminouracil + Phosphate  (cytosol)
   Genes: JKJOLH_00054
   Rhea 25197, 25198; KEGG R07280; MetaNetX MNXR96145

87. GTP diphosphokinase, EC 2.7.6.5
   ATP + GTP → AMP + Guanosine 3'-diphosphate 5'-triphosphate + H+  (cytosol)
   Genes: JKJOLH_00302
   Rhea 22088, 22089; KEGG R00429; MetaNetX MNXR100457

88. Guanosine 3'-diphosphate 5'-triphosphate 3'-diphosphatase, EC 3.1.7.2
   Guanosine 3'-diphosphate 5'-triphosphate + H2O → GTP + Diphosphate  (cytosol)
   Genes: JKJOLH_00302
   Rhea 33055, 33056; MetaNetX MNXR100094

89. Hydroxymethylpyrimidine kinase (ATP), EC 2.7.1.49
   4-Amino-5-hydroxymethyl-2-methylpyrimidine + ATP → 4-Amino-2-methyl-5-phosphomethylpyrimidine + ADP + H+  (cytosol)
   Genes: JKJOLH_01715
   MetaNetX MNXR143164

90. 3-methyl-2-oxobutanoate hydroxymethyltransferase, EC 2.1.2.11
   3-Methyl-2-oxobutanoate + H2O + 5,10-Methylenetetrahydrofolate → 2-Dehydropantoate + 5,6,7,8-Tetrahydrofolate  (cytosol)
   Genes: JKJOLH_01436
   Rhea 11824, 11825; KEGG R01226; MetaNetX MNXR101702

91. 2-dehydropantoate 2-reductase, EC 1.1.1.169
   2-Dehydropantoate + H+ + NADPH → NADP+ + (R)-Pantoate  (cytosol)
   Genes: JKJOLH_02354
   Rhea 16233, 16234; KEGG R02472; MetaNetX MNXR97779

92. Pantothenate synthase, EC 6.3.2.1
   Beta-Alanine + ATP + (R)-Pantoate → AMP + H+ + (R)-Pantothenate + Diphosphate  (cytosol)
   Genes: JKJOLH_00935
   Rhea 10912, 10913; KEGG R02473; MetaNetX MNXR102345

93. Pantothenate kinase, EC 2.7.1.33
   ATP + (R)-Pantothenate → D-4'-Phosphopantothenate + ADP + H+  (cytosol)
   Genes: JKJOLH_01624
   Rhea 16373, 16374; KEGG R03018; MetaNetX MNXR103050

94. Phosphopantothenate-cysteine ligase, EC 6.3.2.5
   D-4'-Phosphopantothenate + CTP + L-Cysteine → N-((R)-4-Phosphopantothenoyl)-L-cysteine + CMP + H+ + Diphosphate  (cytosol)
   Genes: JKJOLH_01809
   Rhea 19397, 19398; KEGG R04231; MetaNetX MNXR103119

95. Phosphopantothenoylcysteine decarboxylase, EC 4.1.1.36
   N-((R)-4-Phosphopantothenoyl)-L-cysteine + H+ → CO2 + Pantetheine 4'-phosphate  (cytosol)
   Genes: JKJOLH_01809
   Rhea 16793, 16794; KEGG R03269; MetaNetX MNXR103098

96. Pantetheine-phosphate adenylyltransferase, EC 2.7.7.3
   ATP + H+ + Pantetheine 4'-phosphate → Dephospho-CoA + Diphosphate  (cytosol)
   Genes: JKJOLH_03342
   Rhea 19801, 19802; KEGG R03035; MetaNetX MNXR95892

97. Dephospho-CoA kinase, EC 2.7.1.24
   ATP + Dephospho-CoA → ADP + CoA + H+  (cytosol)
   Genes: JKJOLH_00114
   Rhea 18245, 18246; KEGG R00130; MetaNetX MNXR97762

98. NAD diphosphatase, EC 3.6.1.22, 3.6.1.9
   H2O + NAD+ → AMP + 2 H+ + NMN  (cytosol)
   Genes: JKJOLH_00465 or JKJOLH_00842
   Rhea 11800, 11801; KEGG R00103; MetaNetX MNXR101861

99. Nicotinamide-nucleotide amidase, EC 3.5.1.42
   H2O + NMN → Ammonium + Nicotinate D-ribonucleotide  (cytosol)
   Genes: JKJOLH_02125
   Rhea 12400, 12401; KEGG R02322; MetaNetX MNXR101969

100. NAD kinase, EC 2.7.1.23
   ATP + NAD+ → ADP + H+ + NADP+  (cytosol)
   Genes: JKJOLH_00906
   Rhea 18629, 18630; KEGG R00104; MetaNetX MNXR101882

101. Nicotinamidase, EC 3.5.1.19
   H2O + Nicotinamide → Nicotinate + Ammonium  (cytosol)
   Genes: JKJOLH_03123
   Rhea 14545, 14546; KEGG R01268; MetaNetX MNXR101977

102. Nicotinic acid mononucleotide pyrophosphorylase, EC 6.3.4.21
   ATP + H2O + Nicotinate + 5-Phospho-alpha-D-ribose 1-diphosphate → ADP + Nicotinate D-ribonucleotide + Phosphate + Diphosphate  (cytosol)
   Genes: JKJOLH_00614
   Rhea 36163, 36164; KEGG R01724; MetaNetX MNXR101909

103. Tyrosine lyase, EC 4.1.99.19
   S-Adenosyl-L-methionine + NADPH + L-Tyrosine → P-Cresol + 5'-Deoxyadenosine + Dehydroglycine + H+ + L-Methionine + NADP+  (cytosol)
   Genes: JKJOLH_02519
   Rhea 26361, 26362; MetaNetX MNXR104993